One subsystem of EColiCore2 (ECC2) (klamt-lab/straindesign), a genome-scale metabolic model of an organism or community that the file does not name: 24 reactions.
The model file names no subsystems; reactions are grouped by the subsystem or pathway that their identifiers have in BiGG, VMH, KEGG or MetaCyc, so a group may be only a fragment of its pathway.

- AMP + ATP ⇌ 2 ADP in the cytosol. Adenylate kinase (EC 2.7.4.3), no gene assigned.
- Adenosine + ATP → ADP + AMP + H+ in the cytosol. Adenosine kinase (EC 2.7.1.20, 2.7.1.74), no gene assigned.
- ATP + CMP ⇌ ADP + CDP in the cytosol. Cytidylate kinase (CMP) (EC 2.7.4.14, 2.7.4.25), no gene assigned.
- ATP + CDP ⇌ ADP + CTP in the cytosol. Nucleoside-diphosphate kinase (ATP:CDP) (EC 2.7.4.6), no gene assigned.
- CTP + 2 Flavodoxinreduced + 2 H+ → dCTP + 2 flavodoxinsemioxidized + H2O in the cytosol. Ribonucleoside-triphosphate reductase (CTP) (flavodoxin), no gene assigned.
- ATP + dAMP ⇌ ADP + dADP in the cytosol. Deoxyadenylate kinase (EC 2.7.4.11, 2.7.4.13, 2.7.4.3), no gene assigned.
- ATP + dADP ⇌ ADP + dATP in the cytosol. Nucleoside-diphosphate kinase (ATP:dADP) (EC 2.7.4.6), no gene assigned.
- ATP + Deoxyuridine → ADP + dUMP + H+ in the cytosol. Deoxyuridine kinase (ATP:Deoxyuridine) (EC 2.7.1.145, 2.7.1.21), no gene assigned.
- dUMP + 5,10-Methylenetetrahydrofolate → 7,8-Dihydrofolate + dTMP in the cytosol. Thymidylate synthase (EC 2.1.1.45), no gene assigned.
- ATP + dTMP ⇌ ADP + dTDP in the cytosol. DTMP kinase (EC 2.7.4.12, 2.7.4.13, 2.7.4.9), no gene assigned.
- ATP + dTDP ⇌ ADP + dTTP in the cytosol. Nucleoside-diphosphate kinase (ATP:dTDP) (EC 2.7.4.6), no gene assigned.
- Deoxyuridine + Phosphate ⇌ 2-Deoxy-D-ribose1-phosphate + Uracil in the cytosol. Deoxyuridine phosphorylase (EC 2.4.2.1, 2.4.2.2, 2.4.2.3), no gene assigned.
- Deoxyadenosine + Phosphate ⇌ 2-Deoxy-D-ribose1-phosphate + Adenine in the cytosol. Purine-nucleoside phosphorylase (Deoxyadenosine) (EC 2.4.2.1), no gene assigned.
- Adenosine + Phosphate ⇌ Adenine + alpha-D-Ribose1-phosphate in the cytosol. Purine-nucleoside phosphorylase (Adenosine) (EC 2.4.2.1), no gene assigned.
- Phosphate + Uridine ⇌ alpha-D-Ribose1-phosphate + Uracil in the cytosol. Pyrimidine-nucleoside phosphorylase (uracil) (EC 2.4.2.2, 2.4.2.3), no gene assigned.
- ATP + GMP ⇌ ADP + GDP in the cytosol. Guanylate kinase (GMP:ATP) (EC 2.7.4.8), no gene assigned.
- ATP + GDP ⇌ ADP + GTP in the cytosol. Nucleoside-diphosphate kinase (ATP:GDP) (EC 2.7.4.6), no gene assigned.
- ATP + UDP ⇌ ADP + UTP in the cytosol. Nucleoside-diphosphate kinase (ATP:UDP) (EC 2.7.4.6), no gene assigned.
- ATP + H+ + NicotinateD-ribonucleotide ⇌ Deamino-NAD+ + Diphosphate in the cytosol. Nicotinate-nucleotide adenylyltransferase (EC 2.7.7.1, 2.7.7.18), no gene assigned.
- H2O + UMP → Phosphate + Uridine in the cytosol. 5'-nucleotidase (UMP) (EC 3.1.3.5), no gene assigned.
- dAMP + H2O → Deoxyadenosine + Phosphate in the cytosol. 5'-nucleotidase (dAMP) (EC 3.1.3.5, 3.1.3.89), no gene assigned.
- ATP + 2 Flavodoxinreduced + 2 H+ → dATP + 2 flavodoxinsemioxidized + H2O in the cytosol. Ribonucleoside-triphosphate reductase (ATP) (flavodoxin), no gene assigned.
- 2 Flavodoxinreduced + GTP + 2 H+ → dGTP + 2 flavodoxinsemioxidized + H2O in the cytosol. Ribonucleoside-triphosphate reductase (GTP) (flavodoxin), no gene assigned.
- ATP + UMP ⇌ ADP + UDP in the cytosol. UMP kinase (EC 2.7.4.14, 2.7.4.22, 2.7.4.4), no gene assigned.

Subsystem: Nucleotide Salvage Pathway